Exchange and demand reactions in Rhodovulum sulfidophilum
Subsystem of KBase model GCF_001548075.1, a genome-scale metabolic model of Rhodovulum sulfidophilum. It holds 95 reactions.

Boundary reactions, extracellular space, leaves the system: Gly-Gln; Amylotriose; BET; Gly-Cys; L-Aspartate; Cytosine; L-methionine R-oxide; Sulfoacetate; hexanesulfonate; Acetoacetate; Gly-Met; Taurine; Cyanate; Spermidine; Maltohexaose; L-Cysteate; gly-asp-L; Vitamin B12; Fumarate; Butyrate; Gly-Phe; Thyminose; Glycerol-3-phosphate; Isethionate; Thiamin; D-Methionine; Hg2+; Maltose; MOPS; Ala-His; Uracil; Cys-Gly; H2S2O3; L-Glutamine; Ala-Gln; L-Valine; Cd2+; BIOT; Cbl; L-alanylglycine; Ala-Leu; L-Methionine S-oxide; L-Glutamate; L-Histidine; Pb; L-Methionine; Allantoin; CO2; Succinate; Vitamin B12r; Gly-Tyr; methanesulfonate; ala-L-asp-L; Gly-Leu; ala-L-glu-L; L-Lysine; Ferrichrome; gly-glu-L; met-L-ala-L; Xylose; L-Leucine; D-Ribose; gly-pro-L; PPi; Putrescine; L-Proline; ethanesulfonate; L-Isoleucine; butanesulfonate; Choline; ala-L-Thr-L; Fe(III)dicitrate; gly-asn-L; Citrate.

Boundary reactions, extracellular space, both ways: Fe2+; Ca2+; O2; H+; Sulfate; Mn2+; Cl-; fe3; K+; Co2+; Phosphate; Cu2+; Zn2+; Mg; D-Glucose; NH3; Na+; H2O.

Boundary reactions, cytosol, leaves the system: Biomass; glycogen(n-1); S-Adenosyl-4-methylthio-2-oxobutanoate.